1950683.0 (lanl/friendlyNets): Glycerolipid metabolism
Organism: Bacteroidales bacterium UBA6360
3 reactions and 6 genes.
The model file names no subsystems; reactions are grouped by the subsystem or pathway that their identifiers have in BiGG, VMH, KEGG or MetaCyc, so a group may be only a fragment of its pathway.

1. ATP:glycerol 3-phosphotransferase (rxn00615_c0), EC 2.7.1.30
   ATP + Glycerol => ADP + H+ + Glycerol-3-phosphate  (cytosol)
   Genes: MDA3823571.1

2. Glycerol:NAD+ oxidoreductase (rxn00763_c0), EC 1.1.1.-, 1.1.1.1, 1.1.1.21
   NAD + Glycerol <=> NADH + H+ + D-Glyceraldehyde  (cytosol)
   Genes: MDA3821900.1 or MDA3821302.1 or MDA3823332.1 or MDA3824282.1

3. D-Glyceraldehyde:NAD+ oxidoreductase (rxn01286_c0), EC 1.2.1.3
   H2O + NAD + D-Glyceraldehyde => Glycerate + NADH + 2 H+  (cytosol)
   Genes: MDA3824290.1

Genes: MDA3823571.1, MDA3821900.1, MDA3821302.1, MDA3823332.1, MDA3824282.1, MDA3824290.1